Pathway: Microbial metabolism in diverse environments - Azospira oryzae (part 1 of 2)
KEGG pathway dsu01120
Organism: Azospira oryzae (Prokaryotes > Bacteria > Betaproteobacteria > Azospira)
The steps and any description are KEGG's general ones. This genome's genes are matched to them by orthology.
Class: Pathway map

[Denitrification, nitrate => nitrogen (module M00529, complete in this genome)]
Step 1: Nitrate <=> Nitrite. Nitrite + Acceptor + H2O <=> Nitrate + Reduced acceptor (R00798, EC 1.7.99.-). Catalysed by assimilatory nitrate reductase catalytic subunit: Dsui_1817; nitrate reductase (cytochrome): Dsui_0508; nitrate reductase (cytochrome), electron transfer subunit: Dsui_0511.
  Alternative to step 1: Nitrate => Nitrite. 2 Ferrocytochrome + Nitrate <=> 2 Ferricytochrome + Nitrite + H2O (R03071, EC 1.9.6.1). Catalysed by nitrate reductase (cytochrome): Dsui_0508.
Step 2: Nitrite <=> Nitric oxide. Nitric oxide + H2O + Ferricytochrome c <=> Nitrite + Ferrocytochrome c + H+ (R00783, EC 1.7.2.1). Catalysed by nitrite reductase (NO-forming) / hydroxylamine reductase: Dsui_2076, Dsui_3318. Alternatively: Nitric oxide + H2O + Oxidized azurin <=> Nitrite + Reduced azurin + H+ (R00785, EC 1.7.2.1). Catalysed by nitrite reductase (NO-forming) / hydroxylamine reductase: Dsui_2076, Dsui_3318.
Step 3: Nitric oxide <=> Nitrous oxide. 2 Nitric oxide + 2 Ferrocytochrome c + 2 H+ <=> Nitrous oxide + 2 Ferricytochrome c + H2O (R00294, EC 1.7.2.5). Catalysed by nitric oxide reductase subunit C: Dsui_3109; nitric oxide reductase subunit B: Dsui_3110.
Step 4: Nitrous oxide <=> Nitrogen. Nitrogen + 2 Ferricytochrome c + H2O <=> Nitrous oxide + 2 Ferrocytochrome c + 2 H+ (R02804, EC 1.7.2.4). Catalysed by nitrous-oxide reductase: Dsui_0882, Dsui_3309.

[Assimilatory nitrate reduction, nitrate => ammonia (module M00531, complete in this genome)]
Step 1: Nitrate <=> Nitrite. Reaction R00798 (Dsui_1817, Dsui_0508, Dsui_0511), as in step 1 of module M00529.
Step 2: Nitrite <=> Ammonia. Ammonia + 3 NAD+ + 2 H2O <=> Nitrite + 3 NADH + 3 H+ (R00787, EC 1.7.1.4). Catalysed by nitrite reductase [NAD(P)H] small subunit: Dsui_1826; nitrite reductase [NAD(P)H] large subunit: Dsui_1825. Alternatively: Ammonia + 3 NADP+ + 2 H2O <=> Nitrite + 3 NADPH + 3 H+ (R00789, EC 1.7.1.4). Catalysed by nitrite reductase [NAD(P)H] small subunit: Dsui_1826; nitrite reductase [NAD(P)H] large subunit: Dsui_1825.

[Phosphate acetyltransferase-acetate kinase pathway, acetyl-CoA => acetate (module M00579, complete in this genome)]
Step 1: Acetyl-CoA <=> Acetyl phosphate. Acetyl-CoA + Orthophosphate <=> CoA + Acetyl phosphate (R00230, EC 2.3.1.8). Catalysed by phosphate acetyltransferase: Dsui_3032.
Step 2: Acetyl phosphate <=> Acetate. ATP + Acetate <=> ADP + Acetyl phosphate (R00315, EC 2.7.2.1). Catalysed by acetate kinase: Dsui_3033.

[CAM (Crassulacean acid metabolism), dark (module M00168, complete in this genome)]
Step 1: Phosphoenolpyruvate + CO2 <=> Oxaloacetate. Orthophosphate + Oxaloacetate <=> H2O + Phosphoenolpyruvate + CO2 (R00345, EC 4.1.1.31). Catalysed by phosphoenolpyruvate carboxylase: Dsui_1603.
Step 2: Oxaloacetate <=> (S)-Malate. (S)-Malate + NAD+ <=> Oxaloacetate + NADH + H+ (R00342, EC 1.1.1.37). Catalysed by malate dehydrogenase: Dsui_2209.

[Reductive pentose phosphate cycle (Calvin cycle) (module M00165, partly present)]
Step 1: CO2 + D-Ribulose 1,5-bisphosphate <=> 3-Phospho-D-glycerate. Reaction R00024. No gene is listed for this step.
Step 2: 3-Phospho-D-glycerate <=> 3-Phospho-D-glyceroyl phosphate. ATP + 3-Phospho-D-glycerate <=> ADP + 3-Phospho-D-glyceroyl phosphate (R01512, EC 2.7.2.3). Catalysed by phosphoglycerate kinase: Dsui_1557.
Step 3: 3-Phospho-D-glyceroyl phosphate <=> D-Glyceraldehyde 3-phosphate. D-Glyceraldehyde 3-phosphate + Orthophosphate + NAD+ <=> 3-Phospho-D-glyceroyl phosphate + NADH + H+ (R01061, EC 1.2.1.12). Catalysed by glyceraldehyde 3-phosphate dehydrogenase (phosphorylating): Dsui_1560.
Step 4: D-Glyceraldehyde 3-phosphate <=> Glycerone phosphate (R01015, EC 5.3.1.1). Catalysed by triosephosphate isomerase (TIM): Dsui_3052.
Step 5: D-Glyceraldehyde 3-phosphate + Glycerone phosphate <=> D-Fructose 1,6-bisphosphate. D-Fructose 1,6-bisphosphate <=> Glycerone phosphate + D-Glyceraldehyde 3-phosphate (R01068, EC 4.1.2.13). Catalysed by fructose-bisphosphate aldolase, class II: Dsui_0050.
Step 6: D-Fructose 1,6-bisphosphate <=> D-Fructose 6-phosphate. D-Fructose 1,6-bisphosphate + H2O <=> D-Fructose 6-phosphate + Orthophosphate (R00762, EC 3.1.3.11). Catalysed by fructose-1,6-bisphosphatase I: Dsui_1563.
Step 7: D-Fructose 6-phosphate + D-Glyceraldehyde 3-phosphate <=> D-Erythrose 4-phosphate + D-Xylulose 5-phosphate (R01067, EC 2.2.1.1). Catalysed by transketolase: Dsui_1561.
Step 8: D-Erythrose 4-phosphate + Glycerone phosphate <=> Sedoheptulose 1,7-bisphosphate. Sedoheptulose 1,7-bisphosphate <=> Glycerone phosphate + D-Erythrose 4-phosphate (R01829, EC 4.1.2.13). Catalysed by fructose-bisphosphate aldolase, class II: Dsui_0050.
Step 9: From the product of step 7: D-Erythrose 4-phosphate + D-Fructose 6-phosphate <=> Sedoheptulose 7-phosphate + D-Glyceraldehyde 3-phosphate. Reaction R08575. No gene is listed for this step.
Step 10: From the product of step 8: Sedoheptulose 1,7-bisphosphate <=> Sedoheptulose 7-phosphate. Reaction R01845. No gene is listed for this step.
Step 11: Sedoheptulose 7-phosphate + D-Glyceraldehyde 3-phosphate <=> D-Ribose 5-phosphate + D-Xylulose 5-phosphate (R01641, EC 2.2.1.1). Catalysed by transketolase: Dsui_1561.
Step 12: D-Ribose 5-phosphate <=> D-Ribulose 5-phosphate (R01056, EC 5.3.1.6). Catalysed by ribose 5-phosphate isomerase A: Dsui_1574.
Step 13: From the product of step 11: D-Xylulose 5-phosphate <=> D-Ribulose 5-phosphate. D-Ribulose 5-phosphate <=> D-Xylulose 5-phosphate (R01529, EC 5.1.3.1). Catalysed by ribulose-phosphate 3-epimerase: Dsui_0221.
Step 14: D-Ribulose 5-phosphate <=> D-Ribulose 1,5-bisphosphate. ATP + D-Ribulose 5-phosphate <=> ADP + D-Ribulose 1,5-bisphosphate (R01523, EC 2.7.1.19). Catalysed by phosphoribulokinase: Dsui_1562.

[Reductive citrate cycle (Arnon-Buchanan cycle) (module M00173, partly present)]
Step 1: Acetyl-CoA <=> Pyruvate. Reaction R01196 or R10866. No gene is listed for this step.
Step 2: Pyruvate <=> Phosphoenolpyruvate. ATP + Pyruvate + H2O <=> AMP + Phosphoenolpyruvate + Orthophosphate (R00199, EC 2.7.9.2). Catalysed by pyruvate, water dikinase: Dsui_2677.
Step 3: Phosphoenolpyruvate <=> Oxaloacetate. Reaction R00345 (Dsui_1603), as in step 1 of module M00168.
Step 4: Oxaloacetate <=> (S)-Malate. Reaction R00342 (Dsui_2209), as in step 2 of module M00168.
Step 5: (S)-Malate <=> Fumarate. (S)-Malate <=> Fumarate + H2O (R01082, EC 4.2.1.2). Catalysed by fumarate hydratase, class I: Dsui_2001; fumarate hydratase, class II: Dsui_0926.
Step 6: Fumarate <=> Succinate. Quinone + Succinate <=> Hydroquinone + Fumarate (R02164, EC 1.3.5.1). Catalysed by succinate dehydrogenase flavoprotein subunit: Dsui_2213; succinate dehydrogenase iron-sulfur subunit: Dsui_2214; succinate dehydrogenase cytochrome b subunit: Dsui_2211; succinate dehydrogenase membrane anchor subunit: Dsui_2212.
Step 7: Succinate <=> Succinyl-CoA. ATP + Succinate + CoA <=> ADP + Orthophosphate + Succinyl-CoA (R00405, EC 6.2.1.5). Catalysed by succinyl-CoA synthetase alpha subunit: Dsui_1446; succinyl-CoA synthetase beta subunit: Dsui_1445.
Step 8: Succinyl-CoA <=> 2-Oxoglutarate. Reaction R01197. No gene is listed for this step.
Step 9: 2-Oxoglutarate <=> Isocitrate. Isocitrate + NADP+ <=> 2-Oxoglutarate + CO2 + NADPH + H+ (R00267, EC 1.1.1.42). Catalysed by isocitrate dehydrogenase: Dsui_3295, Dsui_3296.
Step 10: Isocitrate <=> cis-Aconitate. Isocitrate <=> cis-Aconitate + H2O (R01900, EC 4.2.1.3). Catalysed by aconitate hydratase: Dsui_2347; aconitate hydratase 2 / 2-methylisocitrate dehydratase: Dsui_2205.
Step 11: cis-Aconitate <=> Citrate. Citrate <=> cis-Aconitate + H2O (R01325, EC 4.2.1.3). Catalysed by aconitate hydratase: Dsui_2347; aconitate hydratase 2 / 2-methylisocitrate dehydratase: Dsui_2205.
Step 12: Citrate <=> (3S)-Citryl-CoA. Reaction R01322. No gene is listed for this step.
Step 13: (3S)-Citryl-CoA <=> Oxaloacetate + Acetyl-CoA. Reaction R00354. No gene is listed for this step.

[Formaldehyde assimilation, serine pathway (module M00346, partly present)]
Step 1: Glycine <=> L-Serine. 5,10-Methylenetetrahydrofolate + Glycine + H2O <=> Tetrahydrofolate + L-Serine (R00945, EC 2.1.2.1). Catalysed by glycine hydroxymethyltransferase: Dsui_1265, Dsui_2254.
Step 2: L-Serine <=> Hydroxypyruvate. Reaction R00588. No gene is listed for this step.
Step 3: Hydroxypyruvate <=> D-Glycerate. D-Glycerate + NAD+ <=> Hydroxypyruvate + NADH + H+ (R01388, EC 1.1.1.29). Catalysed by glycerate dehydrogenase: Dsui_0124.
Step 4: D-Glycerate <=> 2-Phospho-D-glycerate. D-Glycerate + ATP <=> 2-Phospho-D-glycerate + ADP (R08572, EC 2.7.1.165). Catalysed by glycerate 2-kinase: Dsui_3421.
Step 5: 2-Phospho-D-glycerate <=> Phosphoenolpyruvate. 2-Phospho-D-glycerate <=> Phosphoenolpyruvate + H2O (R00658, EC 4.2.1.11). Catalysed by enolase 1/2/3: Dsui_2317.
Step 6: Phosphoenolpyruvate <=> Oxaloacetate. Reaction R00345 (Dsui_1603), as in step 1 of module M00168.
Step 7: Oxaloacetate <=> (S)-Malate. Reaction R00342 (Dsui_2209), as in step 2 of module M00168.
Step 8: (S)-Malate <=> L-Malyl-CoA. Reaction R01256. No gene is listed for this step.
Step 9: L-Malyl-CoA <=> Glyoxylate. Reaction R00473. No gene is listed for this step.
Step 10: Glyoxylate <=> Glycine. Reaction R00588. No gene is listed for this step.

[Pentose phosphate pathway (Pentose phosphate cycle) (module M00004, partly present)]
Step 1: beta-D-Glucose 6-phosphate <=> D-Glucono-1,5-lactone 6-phosphate. Reaction R02736 or R10907. No gene is listed for this step.
Step 2: D-Glucono-1,5-lactone 6-phosphate <=> 6-Phospho-D-gluconate. Reaction R02035. No gene is listed for this step.
Step 3: 6-Phospho-D-gluconate <=> D-Ribulose 5-phosphate. Reaction R01528 or R10221. No gene is listed for this step.
Step 4: D-Ribulose 5-phosphate <=> D-Xylulose 5-phosphate. Reaction R01529 (Dsui_0221), as in step 13 of module M00165.
Step 5: From the product of step 3: D-Ribulose 5-phosphate <=> D-Ribose 5-phosphate. Reaction R01056 (Dsui_1574), as in step 12 of module M00165.
Step 6: D-Ribose 5-phosphate + D-Xylulose 5-phosphate <=> Sedoheptulose 7-phosphate + D-Glyceraldehyde 3-phosphate. Reaction R01641 (Dsui_1561), as in step 11 of module M00165.
Step 7: Sedoheptulose 7-phosphate + D-Glyceraldehyde 3-phosphate <=> D-Erythrose 4-phosphate + D-Fructose 6-phosphate. Reaction R08575. No gene is listed for this step.
Step 8: D-Erythrose 4-phosphate + D-Xylulose 5-phosphate <=> D-Fructose 6-phosphate + D-Glyceraldehyde 3-phosphate. Reaction R01067 (Dsui_1561), as in step 7 of module M00165.
Step 9: D-Fructose 6-phosphate <=> alpha-D-Glucose 6-phosphate. alpha-D-Glucose 6-phosphate <=> D-Fructose 6-phosphate (R13199, EC 5.3.1.9). Catalysed by glucose-6-phosphate isomerase: Dsui_1239.
Step 10: alpha-D-Glucose 6-phosphate <=> beta-D-Glucose 6-phosphate (R02739, EC 5.1.3.15, 5.3.1.9). Catalysed by glucose-6-phosphate 1-epimerase: Dsui_2183; glucose-6-phosphate isomerase: Dsui_1239.

[Phenylacetate degradation, phenylaxetate => acetyl-CoA/succinyl-CoA (module M00878, partly present)]
Step 1: Phenylacetic acid <=> Phenylacetyl-CoA. ATP + Phenylacetic acid + CoA <=> AMP + Diphosphate + Phenylacetyl-CoA (R02539, EC 6.2.1.30). Catalysed by phenylacetate-CoA ligase: Dsui_1441, Dsui_1443.
Step 2: Phenylacetyl-CoA <=> 2-(1,2-Epoxy-1,2-dihydrophenyl)acetyl-CoA. Reaction R09838. No gene is listed for this step.
Step 3: 2-(1,2-Epoxy-1,2-dihydrophenyl)acetyl-CoA <=> 2-Oxepin-2(3H)-ylideneacetyl-CoA (R09837, EC 5.3.3.18). Catalysed by 2-(1,2-epoxy-1,2-dihydrophenyl)acetyl-CoA isomerase: Dsui_0502.
Step 4: 2-Oxepin-2(3H)-ylideneacetyl-CoA <=> 3-Oxo-5,6-dehydrosuberyl-CoA semialdehyde. Reaction R09836. No gene is listed for this step.
Step 5: 3-Oxo-5,6-dehydrosuberyl-CoA semialdehyde <=> 3-Oxo-5,6-dehydrosuberyl-CoA. Reaction R09820. No gene is listed for this step.
Step 6: 3-Oxo-5,6-dehydrosuberyl-CoA <=> 5-Carboxy-2-pentenoyl-CoA. 3-Oxo-5,6-dehydrosuberyl-CoA + CoA <=> 5-Carboxy-2-pentenoyl-CoA + Acetyl-CoA (R09839, EC 2.3.1.223). Catalysed by 2-(1,2-epoxy-1,2-dihydrophenyl)acetyl-CoA isomerase: Dsui_0502.
Step 7: 5-Carboxy-2-pentenoyl-CoA <=> (3S)-3-Hydroxyadipyl-CoA. 5-Carboxy-2-pentenoyl-CoA + H2O <=> (3S)-3-Hydroxyadipyl-CoA (R06942, EC 4.2.1.17). Catalysed by enoyl-CoA hydratase: Dsui_1378; 3-hydroxyacyl-CoA dehydrogenase / enoyl-CoA hydratase / 3-hydroxybutyryl-CoA epimerase: Dsui_0323.
Step 8: (3S)-3-Hydroxyadipyl-CoA <=> 3-Oxoadipyl-CoA. (3S)-3-Hydroxyadipyl-CoA + NAD+ <=> 3-Oxoadipyl-CoA + NADH + H+ (R06941, EC 1.1.1.157, 1.1.1.35). Catalysed by 3-hydroxybutyryl-CoA dehydrogenase: Dsui_2330; 3-hydroxyacyl-CoA dehydrogenase / enoyl-CoA hydratase / 3-hydroxybutyryl-CoA epimerase: Dsui_0323.
Step 9: 3-Oxoadipyl-CoA <=> Succinyl-CoA. Succinyl-CoA + Acetyl-CoA <=> CoA + 3-Oxoadipyl-CoA (R00829, EC 2.3.1.16). Catalysed by acetyl-CoA acyltransferase: Dsui_0317.

[Assimilatory sulfate reduction, sulfate => H2S (module M00176, partly present)]
Step 1: Sulfate <=> Adenylyl sulfate. ATP + Sulfate <=> Diphosphate + Adenylyl sulfate (R00529, EC 2.7.7.4). Catalysed by sulfate adenylyltransferase subunit 1: Dsui_1982; sulfate adenylyltransferase subunit 2: Dsui_1983.
Step 2: Adenylyl sulfate <=> 3'-Phosphoadenylyl sulfate. Reaction R00509. No gene is listed for this step.
Step 3: 3'-Phosphoadenylyl sulfate <=> Sulfite. Thioredoxin + 3'-Phosphoadenylyl sulfate <=> Thioredoxin disulfide + Sulfite + Adenosine 3',5'-bisphosphate (R02021, EC 1.8.4.8). Catalysed by phosphoadenosine phosphosulfate reductase: Dsui_1984.
Step 4: Sulfite <=> Hydrogen sulfide. Hydrogen sulfide + 3 NADP+ + 3 H2O <=> Sulfite + 3 NADPH + 3 H+ (R00858, EC 1.8.1.2). Catalysed by sulfite reductase (NADPH) flavoprotein alpha-component: Dsui_1662; sulfite reductase (NADPH) hemoprotein beta-component: Dsui_1986.

[Dimethylsulfoniopropionate (DMSP) degradation, demethylation pathway, DMSP => methanethiol (module M00990, partly present)]
Step 1: S,S-Dimethyl-beta-propiothetin <=> 3-(Methylthio)propanoate. Reaction R10333. No gene is listed for this step.
Step 2: 3-(Methylthio)propanoate <=> 3-(Methylthio)propanoyl-CoA. ATP + 3-(Methylthio)propanoate + CoA <=> AMP + Diphosphate + 3-(Methylthio)propanoyl-CoA (R10820, EC 6.2.1.44). Catalysed by 3-(methylthio)propionyl---CoA ligase: Dsui_2808.
Step 3: 3-(Methylthio)propanoyl-CoA <=> 3-(Methylthio)acryloyl-CoA. 3-(Methylthio)propanoyl-CoA + Acceptor <=> 3-(Methylthio)acryloyl-CoA + Reduced acceptor (R11130, EC 1.3.99.41). Catalysed by 3-(methylsulfanyl)propanoyl-CoA dehydrogenase: Dsui_2302.
Step 4: 3-(Methylthio)acryloyl-CoA <=> Methanethiol + Acetaldehyde. Reaction R10936. No gene is listed for this step.

[Further reactions]
  Acetyl-CoA <=> Malonyl-CoA. ATP + Acetyl-CoA + HCO3- <=> ADP + Orthophosphate + Malonyl-CoA (R00742, EC 6.4.1.2). Catalysed by acetyl-CoA carboxylase, biotin carboxylase subunit: Dsui_0389; acetyl-CoA carboxylase carboxyl transferase subunit alpha: Dsui_3166; acetyl-CoA carboxylase carboxyl transferase subunit beta: Dsui_3190; acetyl-CoA carboxylase biotin carboxyl carrier protein: Dsui_0388.
  3-Hydroxypropionyl-CoA <=> Propenoyl-CoA. 3-Hydroxypropionyl-CoA <=> Propenoyl-CoA + H2O (R03045, EC 4.2.1.17). Catalysed by enoyl-CoA hydratase: Dsui_1378; 3-hydroxyacyl-CoA dehydrogenase / enoyl-CoA hydratase / 3-hydroxybutyryl-CoA epimerase: Dsui_0323.
  Propanoyl-CoA <=> (S)-Methylmalonyl-CoA. ATP + Propanoyl-CoA + HCO3- <=> ADP + Orthophosphate + (S)-Methylmalonyl-CoA (R01859, EC 6.4.1.3). Catalysed by propionyl-CoA carboxylase alpha subunit: Dsui_0516; propionyl-CoA carboxylase beta subunit: Dsui_0517.
  (R)-Methylmalonyl-CoA <=> Succinyl-CoA (R00833, EC 5.4.99.2). Catalysed by methylmalonyl-CoA mutase: Dsui_0519.
  Crotonoyl-CoA <=> (S)-3-Hydroxybutanoyl-CoA. (S)-3-Hydroxybutanoyl-CoA <=> Crotonoyl-CoA + H2O (R03026, EC 4.2.1.17). Catalysed by enoyl-CoA hydratase: Dsui_1378; 3-hydroxyacyl-CoA dehydrogenase / enoyl-CoA hydratase / 3-hydroxybutyryl-CoA epimerase: Dsui_0323.
  (S)-3-Hydroxybutanoyl-CoA <=> Acetoacetyl-CoA. (S)-3-Hydroxybutanoyl-CoA + NAD+ <=> Acetoacetyl-CoA + NADH + H+ (R01975, EC 1.1.1.35). Catalysed by 3-hydroxyacyl-CoA dehydrogenase / enoyl-CoA hydratase / 3-hydroxybutyryl-CoA epimerase: Dsui_0323; 3-hydroxyacyl-CoA dehydrogenase: Dsui_0318.
  Acetoacetyl-CoA <=> Acetyl-CoA. 2 Acetyl-CoA <=> CoA + Acetoacetyl-CoA (R00238, EC 2.3.1.16, 2.3.1.9). Catalysed by acetyl-CoA C-acetyltransferase: Dsui_0325, Dsui_0976, Dsui_3239; acetyl-CoA acyltransferase: Dsui_0317.
  2-Hydroxymuconate <=> gamma-Oxalocrotonate (R03966, EC 5.3.2.6). Catalysed by 4-oxalocrotonate tautomerase: Dsui_1819, Dsui_1856.
  2-Hydroxy-5-methyl-cis,cis-muconate <=> 2-Oxo-5-methyl-cis-muconate (R05389, EC 5.3.2.6). Catalysed by 4-oxalocrotonate tautomerase: Dsui_1819, Dsui_1856.
  Acetoacetyl-CoA <=> (R)-3-Hydroxybutanoyl-CoA. (R)-3-Hydroxybutanoyl-CoA + NADP+ <=> Acetoacetyl-CoA + NADPH + H+ (R01977, EC 1.1.1.36). Catalysed by acetoacetyl-CoA reductase: Dsui_0780, Dsui_2538.
  (R)-3-Hydroxybutanoyl-CoA <=> Crotonoyl-CoA. (R)-3-Hydroxybutanoyl-CoA <=> Crotonoyl-CoA + H2O (R03027, EC 4.2.1.55). Catalysed by 3-hydroxybutyryl-CoA dehydratase: Dsui_1352.
  Oxaloacetate + Acetyl-CoA <=> Citrate. Citrate + CoA <=> Acetyl-CoA + H2O + Oxaloacetate (R00351, EC 2.3.3.1). Catalysed by citrate synthase: Dsui_2216.
  Isocitrate <=> Oxalosuccinate. Isocitrate + NADP+ <=> Oxalosuccinate + NADPH + H+ (R01899, EC 1.1.1.42). Catalysed by isocitrate dehydrogenase: Dsui_3295, Dsui_3296.
  Oxalosuccinate <=> 2-Oxoglutarate. Oxalosuccinate <=> 2-Oxoglutarate + CO2 (R00268, EC 1.1.1.42). Catalysed by isocitrate dehydrogenase: Dsui_3295, Dsui_3296.
  2-Oxoglutarate <=> L-Glutamate. L-Glutamate + NADP+ + H2O <=> 2-Oxoglutarate + Ammonia + NADPH + H+ (R00248, EC 1.4.1.13, 1.4.1.4). Catalysed by glutamate dehydrogenase (NADP+): Dsui_3211; glutamate synthase (NADPH) large chain: Dsui_1096; glutamate synthase (NADPH) small chain: Dsui_1097.
  5-Oxopentanoate <=> Glutarate. 5-Oxopentanoate + NAD+ + H2O <=> Glutarate + NADH + H+ (R02401, EC 1.2.1.20). Catalysed by succinate-semialdehyde dehydrogenase / glutarate-semialdehyde dehydrogenase: Dsui_0437.
  Glutaryl-CoA <=> Crotonoyl-CoA. Glutaryl-CoA + Electron-transferring flavoprotein <=> Crotonoyl-CoA + Reduced electron-transferring flavoprotein + CO2 (R02488, EC 1.3.8.6). Catalysed by glutaryl-CoA dehydrogenase: Dsui_3369.
  Acetate <=> Acetyl-CoA. ATP + Acetate + CoA <=> AMP + Diphosphate + Acetyl-CoA (R00235, EC 6.2.1.1). Catalysed by acetyl-CoA synthetase: Dsui_2003, Dsui_2187.
  10-Formyltetrahydrofolate <=> 5,10-Methenyltetrahydrofolate. 5,10-Methenyltetrahydrofolate + H2O <=> 10-Formyltetrahydrofolate + H+ (R01655, EC 3.5.4.9). Catalysed by methylenetetrahydrofolate dehydrogenase (NADP+) / methenyltetrahydrofolate cyclohydrolase: Dsui_0093.
  5,10-Methenyltetrahydrofolate <=> 5,10-Methylenetetrahydrofolate. 5,10-Methylenetetrahydrofolate + NADP+ <=> 5,10-Methenyltetrahydrofolate + NADPH (R01220, EC 1.5.1.5). Catalysed by methylenetetrahydrofolate dehydrogenase (NADP+) / methenyltetrahydrofolate cyclohydrolase: Dsui_0093.
  5,10-Methylenetetrahydrofolate <=> 5-Methyltetrahydrofolate. 5-Methyltetrahydrofolate + NAD+ <=> 5,10-Methylenetetrahydrofolate + NADH + H+ (R07168, EC 1.5.1.54). Catalysed by methylenetetrahydrofolate reductase (NADH): Dsui_0640.
  (2R)-O-Phospho-3-sulfolactate <=> (2R)-3-Sulfolactate. (2R)-O-Phospho-3-sulfolactate + H2O <=> (2R)-3-Sulfolactate + Orthophosphate (R05789, EC 3.1.3.71). Catalysed by 2-phosphosulfolactate phosphatase: Dsui_0788.
  (2R)-3-Sulfolactate <=> 3-Sulfopyruvate. (2R)-3-Sulfolactate + NAD+ <=> 3-Sulfopyruvate + NADH + H+ (R07136, EC 1.1.1.37). Catalysed by malate dehydrogenase: Dsui_2209.
  L-Aspartate <=> 4-Phospho-L-aspartate. ATP + L-Aspartate <=> ADP + 4-Phospho-L-aspartate (R00480, EC 2.7.2.4). Catalysed by aspartate kinase: Dsui_2134.
  4-Phospho-L-aspartate <=> L-Aspartate 4-semialdehyde. L-Aspartate 4-semialdehyde + Orthophosphate + NADP+ <=> 4-Phospho-L-aspartate + NADPH + H+ (R02291, EC 1.2.1.11). Catalysed by aspartate-semialdehyde dehydrogenase: Dsui_3197.
  5-Carboxymethyl-2-hydroxymuconate <=> 5-Carboxy-2-oxohept-3-enedioate (R04379, EC 5.3.3.10). Catalysed by 5-carboxymethyl-2-hydroxymuconate isomerase: Dsui_3466.
  D-Fructose 6-phosphate <=> D-Fructose 1,6-bisphosphate. ATP + D-Fructose 6-phosphate <=> ADP + D-Fructose 1,6-bisphosphate (R00756, EC 2.7.1.11). Catalysed by ATP-dependent phosphofructokinase / diphosphate-dependent phosphofructokinase: Dsui_3261.
  (S)-Malate <=> Pyruvate + CO2. (S)-Malate + NADP+ <=> Pyruvate + CO2 + NADPH + H+ (R00216, EC 1.1.1.40). Catalysed by malate dehydrogenase (oxaloacetate-decarboxylating)(NADP+): Dsui_0130, Dsui_0543.
  Thiosulfate <=> Tetrathionate. 2 Thiosulfate + 2 Ferricytochrome c <=> Tetrathionate + 2 Ferrocytochrome c (R00029, EC 1.8.2.2). Catalysed by thiosulfate dehydrogenase: Dsui_2086, Dsui_2088.
  Thiosulfate <=> Sulfate. Thiosulfate + 5 H2O + 8 Ferricytochrome c <=> 2 Sulfate + 8 Ferrocytochrome c + 10 H+ (R10151). Catalysed by sulfur-oxidizing protein SoxY: Dsui_0005; sulfur-oxidizing protein SoxZ: Dsui_0006.
  Hydrogen sulfide <=> Sulfur. Hydrogen sulfide + 2 Ferricytochrome c <=> Sulfur + 2 Ferrocytochrome c + 2 H+ (R09499, EC 1.8.2.3). Catalysed by sulfide dehydrogenase [flavocytochrome c] flavoprotein chain: Dsui_1540; cytochrome subunit of sulfide dehydrogenase: Dsui_1541.
  (Z)-But-2-ene-1,2,3-tricarboxylate <=> (2S,3R)-3-Hydroxybutane-1,2,3-tricarboxylate. (2S,3R)-3-Hydroxybutane-1,2,3-tricarboxylate <=> (Z)-But-2-ene-1,2,3-tricarboxylate + H2O (R04425, EC 4.2.1.99). Catalysed by aconitate hydratase 2 / 2-methylisocitrate dehydratase: Dsui_2205; aconitate hydratase A / 2-methylisocitrate dehydratase: Dsui_2347.
  Acetaldehyde <=> Acetate. Acetaldehyde + NAD+ + H2O <=> Acetate + NADH + H+ (R00710, EC 1.2.1.3). Catalysed by aldehyde dehydrogenase (NAD+): Dsui_0105.
  Acetaldehyde <=> Acetate. Acetaldehyde + NADP+ + H2O <=> Acetate + NADPH + H+ (R00711, EC 1.2.1.-). Catalysed by aldehyde dehydrogenase: Dsui_1464.
  Acetylene <=> Ethylene. Acetylene + Reduced ferredoxin + 2 H+ + ATP + H2O <=> Ethylene + Oxidized ferredoxin + ADP + Orthophosphate (R05496, EC 1.18.6.1). Catalysed by nitrogenase molybdenum-iron protein alpha chain: Dsui_0956; nitrogenase iron protein NifH: Dsui_0955; nitrogenase molybdenum-iron protein beta chain: Dsui_0957.
  Glycolate <=> Glyoxylate. Glycolate + Oxygen <=> Glyoxylate + Hydrogen peroxide (R00475, EC 1.1.3.15). Catalysed by glycolate dehydrogenase FAD-linked subunit: Dsui_3415; glycolate dehydrogenase FAD-binding subunit: Dsui_3414; glycolate dehydrogenase iron-sulfur subunit: Dsui_3413.
  Glycolate <=> Glyoxylate. Glycolate + Acceptor <=> Glyoxylate + Reduced acceptor (R00476, EC 1.1.99.14). Catalysed by glycolate dehydrogenase FAD-linked subunit: Dsui_3415; glycolate dehydrogenase FAD-binding subunit: Dsui_3414; glycolate dehydrogenase iron-sulfur subunit: Dsui_3413.
  Glycolate <=> Glyoxylate. Glycolate + NAD+ <=> Glyoxylate + NADH + H+ (R00717, EC 1.1.1.29). Catalysed by glycerate dehydrogenase: Dsui_0124.
  Succinate <=> Succinyl-CoA. Succinyl-CoA + Acetate <=> Acetyl-CoA + Succinate (R10343, EC 2.8.3.18). Catalysed by succinyl-CoA:acetate CoA-transferase: Dsui_0799.
  (S)-Malate <=> Glyoxylate. (S)-Malate + CoA <=> Acetyl-CoA + H2O + Glyoxylate (R00472, EC 2.3.3.9). Catalysed by malate synthase: Dsui_0019.
